One subsystem of Recon3D_copy (cdanielmachado/fluxbound), a genome-scale metabolic model of Homo sapiens: 9 reactions and 100 genes (part 3 of 92).
The model file names no subsystems; reactions are grouped by the subsystem or pathway that their identifiers have in BiGG, VMH, KEGG or MetaCyc, so a group may be only a fragment of its pathway.

(continued) and NSF and ATP5F1A and ATP5F1B and ATP5F1C and ATP5F1D and ATP5F1E and ATP5PB and ATP5MC1 and ATP5ME and ATP5PF and ATP5PO and ATP5MF) or (ATP5PD and ATP5MG and ATP5MGL and DMAC2L and NSF and ATP5F1A and ATP5F1B and ATP5F1C and ATP5F1D and ATP5F1E and ATP5PB and ATP5MC1 and ATP5ME and ATP5PF and ATP5PO and ATP5MF) or (ATP5PD and ATP5MG and ATP5MGL and DMAC2L and NSF and ATP5F1A and ATP5F1B and ATP5F1C and ATP5F1D and ATP5F1E and ATP5PB and ATP5MC1 and ATP5ME and ATP5PF and ATP5PO and ATP5MF) or (ATP5PD and ATP5MG and ATP5MGL and DMAC2L and NSF and ATP5F1A and ATP5F1B and ATP5F1C and ATP5F1D and ATP5F1E and ATP5PB and ATP5MC1 and ATP5ME and ATP5PF and ATP5PO and ATP5MF) or (ATP5PD and ATP5MG and ATP5MGL and DMAC2L and NSF and ATP5F1A and ATP5F1B and ATP5F1C and ATP5F1D and ATP5F1E and ATP5PB and ATP5MC1 and ATP5ME and ATP5PF and ATP5PO and ATP5MF) or (ATP5PD and ATP5MG and ATP5MGL and DMAC2L and NSF and ATP5F1A and ATP5F1B and ATP5F1C and ATP5F1D and ATP5F1E and ATP5PB and ATP5MC1 and ATP5ME and ATP5PF and ATP5PO and ATP5MF) or (ATP5PD and ATP5MG and ATP5MGL and DMAC2L and NSF and ATP5F1A and ATP5F1B and ATP5F1C and ATP5F1D and ATP5F1E and ATP5PB and ATP5MC1 and ATP5ME and ATP5PF and ATP5PO and ATP5MF) or (ATP5PD and ATP5MG and ATP5MGL and DMAC2L and NSF and ATP5F1A and ATP5F1B and ATP5F1C and ATP5F1D and ATP5F1E and ATP5PB and ATP5MC1 and ATP5ME and ATP5PF and ATP5PO and ATP5MF) or (ATP5PD and ATP5MG and ATP5MGL and DMAC2L and NSF and ATP5F1A and ATP5F1B and ATP5F1C and ATP5F1D and ATP5F1E and ATP5PB and ATP5MC1 and ATP5ME and ATP5PF and ATP5PO and ATP5MF) or (ATP5PD and ATP5MG and ATP5MGL and DMAC2L and NSF and ATP5F1A and ATP5F1B and ATP5F1C and ATP5F1D and ATP5F1E and ATP5PB and ATP5MC1 and ATP5ME and ATP5PF and ATP5PO and ATP5MF) or (ATP5PD and ATP5MG and ATP5MGL and DMAC2L and NSF and ATP5F1A and ATP5F1B and ATP5F1C and ATP5F1D and ATP5F1E and ATP5PB and ATP5MC1 and ATP5ME and ATP5PF and ATP5PO and ATP5MF) or (ATP5PD and ATP5MG and ATP5MGL and DMAC2L and NSF and ATP5F1A and ATP5F1B and ATP5F1C and ATP5F1D and ATP5F1E and ATP5PB and ATP5MC1 and ATP5ME and ATP5PF and ATP5PO and ATP5MF) or (ATP5PD and ATP5MG and ATP5MGL and DMAC2L and NSF and ATP5F1A and ATP5F1B and ATP5F1C and ATP5F1D and ATP5F1E and ATP5PB and ATP5MC1 and ATP5ME and ATP5PF and ATP5PO and ATP5MF) or (ATP5PD and ATP5MG and ATP5MGL and DMAC2L and NSF and ATP5F1A and ATP5F1B and ATP5F1C and ATP5F1D and ATP5F1E and ATP5PB and ATP5MC1 and ATP5ME and ATP5PF and ATP5PO and ATP5MF) or (ATP5PD and ATP5MG and ATP5MGL and DMAC2L and NSF and ATP5F1A and ATP5F1B and ATP5F1C and ATP5F1D and ATP5F1E and ATP5PB and ATP5MC1 and ATP5ME and ATP5PF and ATP5PO and ATP5MF) or (ATP5PD and ATP5MG and ATP5MGL and DMAC2L and NSF and ATP5F1A and ATP5F1B and ATP5F1C and ATP5F1D and ATP5F1E and ATP5PB and ATP5MC2 and ATP5ME and ATP5PF and ATP5PO and ATP5MF) or (ATP5PD and ATP5MG and ATP5MGL and DMAC2L and NSF and ATP5F1A and ATP5F1B and ATP5F1C and ATP5F1D and ATP5F1E and ATP5PB and ATP5MC2 and ATP5ME and ATP5PF and ATP5PO and ATP5MF) or (ATP5PD and ATP5MG and ATP5MGL and DMAC2L and NSF and ATP5F1A and ATP5F1B and ATP5F1C and ATP5F1D and ATP5F1E and ATP5PB and ATP5MC2 and ATP5ME and ATP5PF and ATP5PO and ATP5MF) or (ATP5PD and ATP5MG and ATP5MGL and DMAC2L and NSF and ATP5F1A and ATP5F1B and ATP5F1C and ATP5F1D and ATP5F1E and ATP5PB and ATP5MC2 and ATP5ME and ATP5PF and ATP5PO and ATP5MF) or (ATP5PD and ATP5MG and ATP5MGL and DMAC2L and NSF and ATP5F1A and ATP5F1B and ATP5F1C and ATP5F1D and ATP5F1E and ATP5PB and ATP5MC2 and ATP5ME and ATP5PF and ATP5PO and ATP5MF) or (ATP5PD and ATP5MG and ATP5MGL and DMAC2L and NSF and ATP5F1A and ATP5F1B and ATP5F1C and ATP5F1D and ATP5F1E and ATP5PB and ATP5MC2 and ATP5ME and ATP5PF and ATP5PO and ATP5MF) or (ATP5PD and ATP5MG and ATP5MGL and DMAC2L and NSF and ATP5F1A and ATP5F1B and ATP5F1C and ATP5F1D and ATP5F1E and ATP5PB and ATP5MC2 and ATP5ME and ATP5PF and ATP5PO and ATP5MF) or (ATP5PD and ATP5MG and ATP5MGL and DMAC2L and NSF and ATP5F1A and ATP5F1B and ATP5F1C and ATP5F1D and ATP5F1E and ATP5PB and ATP5MC2 and ATP5ME and ATP5PF and ATP5PO and ATP5MF) or (ATP5PD and ATP5MG and ATP5MGL and DMAC2L and NSF and ATP5F1A and ATP5F1B and ATP5F1C and ATP5F1D and ATP5F1E and ATP5PB and ATP5MC2 and ATP5ME and ATP5PF and ATP5PO and ATP5MF) or (ATP5PD and ATP5MG and ATP5MGL and DMAC2L and NSF and ATP5F1A and ATP5F1B and ATP5F1C and ATP5F1D and ATP5F1E and ATP5PB and ATP5MC2 and ATP5ME and ATP5PF and ATP5PO and ATP5MF) or (ATP5PD and ATP5MG and ATP5MGL and DMAC2L and NSF and ATP5F1A and ATP5F1B and ATP5F1C and ATP5F1D and ATP5F1E and ATP5PB and ATP5MC2 and ATP5ME and ATP5PF and ATP5PO and ATP5MF) or (ATP5PD and ATP5MG and ATP5MGL and DMAC2L and NSF and ATP5F1A and ATP5F1B and ATP5F1C and ATP5F1D and ATP5F1E and ATP5PB and ATP5MC2 and ATP5ME and ATP5PF and ATP5PO and ATP5MF) or (ATP5PD and ATP5MG and ATP5MGL and DMAC2L and NSF and ATP5F1A and ATP5F1B and ATP5F1C and ATP5F1D and ATP5F1E and ATP5PB and ATP5MC2 and ATP5ME and ATP5PF and ATP5PO and ATP5MF) or (ATP5PD and ATP5MG and ATP5MGL and DMAC2L and NSF and ATP5F1A and ATP5F1B and ATP5F1C and ATP5F1D and ATP5F1E and ATP5PB and ATP5MC2 and ATP5ME and ATP5PF and ATP5PO and ATP5MF) or (ATP5PD and ATP5MG and ATP5MGL and DMAC2L and NSF and ATP5F1A and ATP5F1B and ATP5F1C and ATP5F1D and ATP5F1E and ATP5PB and ATP5MC2 and ATP5ME and ATP5PF and ATP5PO and ATP5MF) or (ATP5PD and ATP5MG and ATP5MGL and DMAC2L and NSF and ATP5F1A and ATP5F1B and ATP5F1C and ATP5F1D and ATP5F1E and ATP5PB and ATP5MC2 and ATP5ME and ATP5PF and ATP5PO and ATP5MF) or (ATP5PD and ATP5MG and ATP5MGL and DMAC2L and NSF and ATP5F1A and ATP5F1B and ATP5F1C and ATP5F1D and ATP5F1E and ATP5PB and ATP5MC2 and ATP5ME and ATP5PF and ATP5PO and ATP5MF) or (ATP5PD and ATP5MG and ATP5MGL and DMAC2L and NSF and ATP5F1A and ATP5F1B and ATP5F1C and ATP5F1D and ATP5F1E and ATP5PB and ATP5MC2 and ATP5ME and ATP5PF and ATP5PO and ATP5MF) or (ATP5PD and ATP5MG and ATP5MGL and DMAC2L and NSF and ATP5F1A and ATP5F1B and ATP5F1C and ATP5F1D and ATP5F1E and ATP5PB and ATP5MC2 and ATP5ME and ATP5PF and ATP5PO and ATP5MF) or (ATP5PD and ATP5MG and ATP5MGL and DMAC2L and NSF and ATP5F1A and ATP5F1B and ATP5F1C and ATP5F1D and ATP5F1E and ATP5PB and ATP5MC2 and ATP5ME and ATP5PF and ATP5PO and ATP5MF) or (ATP5PD and ATP5MG and ATP5MGL and DMAC2L and NSF and ATP5F1A and ATP5F1B and ATP5F1C and ATP5F1D and ATP5F1E and ATP5PB and ATP5MC2 and ATP5ME and ATP5PF and ATP5PO and ATP5MF) or (ATP5PD and ATP5MG and ATP5MGL and DMAC2L and NSF and ATP5F1A and ATP5F1B and ATP5F1C and ATP5F1D and ATP5F1E and ATP5PB and ATP5MC2 and ATP5ME and ATP5PF and ATP5PO and ATP5MF) or (ATP5PD and ATP5MG and ATP5MGL and DMAC2L and NSF and ATP5F1A and ATP5F1B and ATP5F1C and ATP5F1D and ATP5F1E and ATP5PB and ATP5MC2 and ATP5ME and ATP5PF and ATP5PO and ATP5MF) or (ATP5PD and ATP5MG and ATP5MGL and DMAC2L and NSF and ATP5F1A and ATP5F1B and ATP5F1C and ATP5F1D and ATP5F1E and ATP5PB and ATP5MC2 and ATP5ME and ATP5PF and ATP5PO and ATP5MF) or (ATP5PD and ATP5MG and ATP5MGL and DMAC2L and NSF and ATP5F1A and ATP5F1B and ATP5F1C and ATP5F1D and ATP5F1E and ATP5PB and ATP5MC2 and ATP5ME and ATP5PF and ATP5PO and ATP5MF) or (ATP5PD and ATP5MG and ATP5MGL and DMAC2L and NSF and ATP5F1A and ATP5F1B and ATP5F1C and ATP5F1D and ATP5F1E and ATP5PB and ATP5MC2 and ATP5ME and ATP5PF and ATP5PO and ATP5MF) or (ATP5PD and ATP5MG and ATP5MGL and DMAC2L and NSF and ATP5F1A and ATP5F1B and ATP5F1C and ATP5F1D and ATP5F1E and ATP5PB and ATP5MC2 and ATP5ME and ATP5PF and ATP5PO and ATP5MF) or (ATP5PD and ATP5MG and ATP5MGL and DMAC2L and NSF and ATP5F1A and ATP5F1B and ATP5F1C and ATP5F1D and ATP5F1E and ATP5PB and ATP5MC2 and ATP5ME and ATP5PF and ATP5PO and ATP5MF) or (ATP5PD and ATP5MG and ATP5MGL and DMAC2L and NSF and ATP5F1A and ATP5F1B and ATP5F1C and ATP5F1D and ATP5F1E and ATP5PB and ATP5MC2 and ATP5ME and ATP5PF and ATP5PO and ATP5MF) or (ATP5PD and ATP5MG and ATP5MGL and DMAC2L and NSF and ATP5F1A and ATP5F1B and ATP5F1C and ATP5F1D and ATP5F1E and ATP5PB and ATP5MC2 and ATP5ME and ATP5PF and ATP5PO and ATP5MF) or (ATP5PD and ATP5MG and ATP5MGL and DMAC2L and NSF and ATP5F1A and ATP5F1B and ATP5F1C and ATP5F1D and ATP5F1E and ATP5PB and ATP5MC3 and ATP5ME and ATP5PF and ATP5PO and ATP5MF) or (ATP5PD and ATP5MG and ATP5MGL and DMAC2L and NSF and ATP5F1A and ATP5F1B and ATP5F1C and ATP5F1D and ATP5F1E and ATP5PB and ATP5MC3 and ATP5ME and ATP5PF and ATP5PO and ATP5MF) or (ATP5PD and ATP5MG and ATP5MGL and DMAC2L and NSF and ATP5F1A and ATP5F1B and ATP5F1C and ATP5F1D and ATP5F1E and ATP5PB and ATP5MC3 and ATP5ME and ATP5PF and ATP5PO and ATP5MF) or (ATP5PD and ATP5MG and ATP5MGL and DMAC2L and NSF and ATP5F1A and ATP5F1B and ATP5F1C and ATP5F1D and ATP5F1E and ATP5PB and ATP5MC3 and ATP5ME and ATP5PF and ATP5PO and ATP5MF) or (ATP5PD and ATP5MG and ATP5MGL and DMAC2L and NSF and ATP5F1A and ATP5F1B and ATP5F1C and ATP5F1D and ATP5F1E and ATP5PB and ATP5MC3 and ATP5ME and ATP5PF and ATP5PO and ATP5MF) or (ATP5PD and ATP5MG and ATP5MGL and DMAC2L and NSF and ATP5F1A and ATP5F1B and ATP5F1C and ATP5F1D and ATP5F1E and ATP5PB and ATP5MC3 and ATP5ME and ATP5PF and ATP5PO and ATP5MF) or (ATP5PD and ATP5MG and ATP5MGL and DMAC2L and NSF and ATP5F1A and ATP5F1B and ATP5F1C and ATP5F1D and ATP5F1E and ATP5PB and ATP5MC3 and ATP5ME and ATP5PF and ATP5PO and ATP5MF) or (ATP5PD and ATP5MG and ATP5MGL and DMAC2L and NSF and ATP5F1A and ATP5F1B and ATP5F1C and ATP5F1D and ATP5F1E and ATP5PB and ATP5MC3 and ATP5ME and ATP5PF and ATP5PO and ATP5MF) or (ATP5PD and ATP5MG and ATP5MGL and DMAC2L and NSF and ATP5F1A and ATP5F1B and ATP5F1C and ATP5F1D and ATP5F1E and ATP5PB and ATP5MC3 and ATP5ME and ATP5PF and ATP5PO and ATP5MF) or (ATP5PD and ATP5MG and ATP5MGL and DMAC2L and NSF and ATP5F1A and ATP5F1B and ATP5F1C and ATP5F1D and ATP5F1E and ATP5PB and ATP5MC3 and ATP5ME and ATP5PF and ATP5PO and ATP5MF) or (ATP5PD and ATP5MG and ATP5MGL and DMAC2L and NSF and ATP5F1A and ATP5F1B and ATP5F1C and ATP5F1D and ATP5F1E and ATP5PB and ATP5MC3 and ATP5ME and ATP5PF and ATP5PO and ATP5MF) or (ATP5PD and ATP5MG and ATP5MGL and DMAC2L and NSF and ATP5F1A and ATP5F1B and ATP5F1C and ATP5F1D and ATP5F1E and ATP5PB and ATP5MC3 and ATP5ME and ATP5PF and ATP5PO and ATP5MF) or (ATP5PD and ATP5MG and ATP5MGL and DMAC2L and NSF and ATP5F1A and ATP5F1B and ATP5F1C and ATP5F1D and ATP5F1E and ATP5PB and ATP5MC3 and ATP5ME and ATP5PF and ATP5PO and ATP5MF) or (ATP5PD and ATP5MG and ATP5MGL and DMAC2L and NSF and ATP5F1A and ATP5F1B and ATP5F1C and ATP5F1D and ATP5F1E and ATP5PB and ATP5MC3 and ATP5ME and ATP5PF and ATP5PO and ATP5MF) or (ATP5PD and ATP5MG and ATP5MGL and DMAC2L and NSF and ATP5F1A and ATP5F1B and ATP5F1C and ATP5F1D and ATP5F1E and ATP5PB and ATP5MC3 and ATP5ME and ATP5PF and ATP5PO and ATP5MF) or (ATP5PD and ATP5MG and ATP5MGL and DMAC2L and NSF and ATP5F1A and ATP5F1B and ATP5F1C and ATP5F1D and ATP5F1E and ATP5PB and ATP5MC3 and ATP5ME and ATP5PF and ATP5PO and ATP5MF) or (ATP5PD and ATP5MG and ATP5MGL and DMAC2L and NSF and ATP5F1A and ATP5F1B and ATP5F1C and ATP5F1D and ATP5F1E and ATP5PB and ATP5MC3 and ATP5ME and ATP5PF and ATP5PO and ATP5MF) or (ATP5PD and ATP5MG and ATP5MGL and DMAC2L and NSF and ATP5F1A and ATP5F1B and ATP5F1C and ATP5F1D and ATP5F1E and ATP5PB and ATP5MC3 and ATP5ME and ATP5PF and ATP5PO and ATP5MF) or (ATP5PD and ATP5MG and ATP5MGL and DMAC2L and NSF and ATP5F1A and ATP5F1B and ATP5F1C and ATP5F1D and ATP5F1E and ATP5PB and ATP5MC3 and ATP5ME and ATP5PF and ATP5PO and ATP5MF) or (ATP5PD and ATP5MG and ATP5MGL and DMAC2L and NSF and ATP5F1A and ATP5F1B and ATP5F1C and ATP5F1D and ATP5F1E and ATP5PB and ATP5MC3 and ATP5ME and ATP5PF and ATP5PO and ATP5MF) or (ATP5PD and ATP5MG and ATP5MGL and DMAC2L and NSF and ATP5F1A and ATP5F1B and ATP5F1C and ATP5F1D and ATP5F1E and ATP5PB and ATP5MC3 and ATP5ME and ATP5PF and ATP5PO and ATP5MF) or (ATP5PD and ATP5MG and ATP5MGL and DMAC2L and NSF and ATP5F1A and ATP5F1B and ATP5F1C and ATP5F1D and ATP5F1E and ATP5PB and ATP5MC3 and ATP5ME and ATP5PF and ATP5PO and ATP5MF) or (ATP5PD and ATP5MG and ATP5MGL and DMAC2L and NSF and ATP5F1A and ATP5F1B and ATP5F1C and ATP5F1D and ATP5F1E and ATP5PB and ATP5MC3 and ATP5ME and ATP5PF and ATP5PO and ATP5MF) or (ATP5PD and ATP5MG and ATP5MGL and DMAC2L and NSF and ATP5F1A and ATP5F1B and ATP5F1C and ATP5F1D and ATP5F1E and ATP5PB and ATP5MC3 and ATP5ME and ATP5PF and ATP5PO and ATP5MF) or (ATP5PD and ATP5MG and ATP5MGL and DMAC2L and NSF and ATP5F1A and ATP5F1B and ATP5F1C and ATP5F1D and ATP5F1E and ATP5PB and ATP5MC3 and ATP5ME and ATP5PF and ATP5PO and ATP5MF) or (ATP5PD and ATP5MG and ATP5MGL and DMAC2L and NSF and ATP5F1A and ATP5F1B and ATP5F1C and ATP5F1D and ATP5F1E and ATP5PB and ATP5MC3 and ATP5ME and ATP5PF and ATP5PO and ATP5MF) or (ATP5PD and ATP5MG and ATP5MGL and DMAC2L and NSF and ATP5F1A and ATP5F1B and ATP5F1C and ATP5F1D and ATP5F1E and ATP5PB and ATP5MC3 and ATP5ME and ATP5PF and ATP5PO and ATP5MF) or (ATP5PD and ATP5MG and ATP5MGL and DMAC2L and NSF and ATP5F1A and ATP5F1B and ATP5F1C and ATP5F1D and ATP5F1E and ATP5PB and ATP5MC3 and ATP5ME and ATP5PF and ATP5PO and ATP5MF) or (ATP5PD and ATP5MG and ATP5MGL and DMAC2L and NSF and ATP5F1A and ATP5F1B and ATP5F1C and ATP5F1D and ATP5F1E and ATP5PB and ATP5MC3 and ATP5ME and ATP5PF and ATP5PO and ATP5MF) or (ATP5PD and ATP5MG and ATP5MGL and DMAC2L and NSF and ATP5F1A and ATP5F1B and ATP5F1C and ATP5F1D and ATP5F1E and ATP5PB and ATP5MC3 and ATP5ME and ATP5PF and ATP5PO and ATP5MF) or (ATP5PD and ATP5MG and ATP5MGL and DMAC2L and NSF and ATP5F1A and ATP5F1B and ATP5F1C and ATP5F1D and ATP5F1E and ATP5PB and ATP5MC3 and ATP5ME and ATP5PF and ATP5PO and ATP5MF) or (ATP5PD and ATP5MG and ATP5MGL and DMAC2L and NSF and ATP5F1A and ATP5F1B and ATP5F1C and ATP5F1D and ATP5F1E and ATP5PB and ATP5MC3 and ATP5ME and ATP5PF and ATP5PO and ATP5MF) or (ATP5PD and ATP5MG and ATP5MGL and DMAC2L and NSF and ATP5F1A and ATP5F1B and ATP5F1C and ATP5F1D and ATP5F1E and ATP5PB and ATP5MC3 and ATP5ME and ATP5PF and ATP5PO and ATP5MF) or (ATP5PD and ATP5MG and ATP5MGL and DMAC2L and NSF and ATP5F1A and ATP5F1B and ATP5F1C and ATP5F1D and ATP5F1E and ATP5PB and ATP5MC3 and ATP5ME and ATP5PF and ATP5PO and ATP5MF) or (ATP5PD and ATP5MG and ATP5MGL and DMAC2L and NSF and ATP5F1A and ATP5F1B and ATP5F1C and ATP5F1D and ATP5F1E and ATP5PB and ATP5MC3 and ATP5ME and ATP5PF and ATP5PO and ATP5MF) or (ATP5PD and ATP5MG and ATP5MGL and DMAC2L and NSF and ATP5F1A and ATP5F1B and ATP5F1C and ATP5F1D and ATP5F1E and ATP5PB and ATP5MC3 and ATP5ME and ATP5PF and ATP5PO and ATP5MF) or (ATP5PD and ATP5MG and ATP5MGL and DMAC2L and NSF and ATP5F1A and ATP5F1B and ATP5F1C and ATP5F1D and ATP5F1E and ATP5PB and ATP5MC3 and ATP5ME and ATP5PF and ATP5PO and ATP5MF) or (ATP5PD and ATP5MG and ATP5MGL and DMAC2L and NSF and ATP5F1A and ATP5F1B and ATP5F1C and ATP5F1D and ATP5F1E and ATP5PB and ATP5MC3 and ATP5ME and ATP5PF and ATP5PO and ATP5MF) or (ATP5PD and ATP5MG and ATP5MGL and DMAC2L and NSF and ATP5F1A and ATP5F1B and ATP5F1C and ATP5F1D and ATP5F1E and ATP5PB and ATP5MC3 and ATP5ME and ATP5PF and ATP5PO and ATP5MF) or (ATP5PD and ATP5MG and ATP5MGL and DMAC2L and NSF and ATP5F1A and ATP5F1B and ATP5F1C and ATP5F1D and ATP5F1E and ATP5PB and ATP5MC3 and ATP5ME and ATP5PF and ATP5PO and ATP5MF) or (ATP5PD and ATP5MG and ATP5MGL and DMAC2L and NSF and ATP5F1A and ATP5F1B and ATP5F1C and ATP5F1D and ATP5F1E and ATP5PB and ATP5MC3 and ATP5ME and ATP5PF and ATP5PO and ATP5MF) or (ATP5PD and ATP5MG and ATP5MGL and DMAC2L and NSF and ATP5F1A and ATP5F1B and ATP5F1C and ATP5F1D and ATP5F1E and ATP5PB and ATP5MC3 and ATP5ME and ATP5PF and ATP5PO and ATP5MF) or (ATP5PD and ATP5MG and ATP5MGL and DMAC2L and NSF and ATP5F1A and ATP5F1B and ATP5F1C and ATP5F1D and ATP5F1E and ATP5PB and ATP5MC3 and ATP5ME and ATP5PF and ATP5PO and ATP5MF) or (ATP5PD and ATP5MG and ATP5MGL and DMAC2L and NSF and ATP5F1A and ATP5F1B and ATP5F1C and ATP5F1D and ATP5F1E and ATP5PB and ATP5MC3 and ATP5ME and ATP5PF and ATP5PO and ATP5MF) or (ATP5PD and ATP5MG and ATP5MGL and DMAC2L and NSF and ATP5F1A and ATP5F1B and ATP5F1C and ATP5F1D and ATP5F1E and ATP5PB and ATP5MC3 and ATP5ME and ATP5PF and ATP5PO and ATP5MF) or (ATP5PD and ATP5MG and ATP5MGL and DMAC2L and NSF and ATP5F1A and ATP5F1B and ATP5F1C and ATP5F1D and ATP5F1E and ATP5PB and ATP5MC1 and ATP5ME and ATP5PF and ATP5PO and ATP5MF) or (ATP5PD and ATP5MG and ATP5MGL and DMAC2L and NSF and ATP5F1A and ATP5F1B and ATP5F1C and ATP5F1D and ATP5F1E and ATP5PB and ATP5MC1 and ATP5ME and ATP5PF and ATP5PO and ATP5MF) or (ATP5PD and ATP5MG and ATP5MGL and DMAC2L and NSF and ATP5F1A and ATP5F1B and ATP5F1C and ATP5F1D and ATP5F1E and ATP5PB and ATP5MC1 and ATP5ME and ATP5PF and ATP5PO and ATP5MF) or (ATP5PD and ATP5MG and ATP5MGL and DMAC2L and NSF and ATP5F1A and ATP5F1B and ATP5F1C and ATP5F1D and ATP5F1E and ATP5PB and ATP5MC1 and ATP5ME and ATP5PF and ATP5PO and ATP5MF) or (ATP5PD and ATP5MG and ATP5MGL and DMAC2L and NSF and ATP5F1A and ATP5F1B and ATP5F1C and ATP5F1D and ATP5F1E and ATP5PB and ATP5MC1 and ATP5ME and ATP5PF and ATP5PO and ATP5MF) or (ATP5PD and ATP5MG and ATP5MGL and DMAC2L and NSF and ATP5F1A and ATP5F1B and ATP5F1C and ATP5F1D and ATP5F1E and ATP5PB and ATP5MC1 and ATP5ME and ATP5PF and ATP5PO and ATP5MF) or (ATP5PD and ATP5MG and ATP5MGL and DMAC2L and NSF and ATP5F1A and ATP5F1B and ATP5F1C and ATP5F1D and ATP5F1E and ATP5PB and ATP5MC1 and ATP5ME and ATP5PF and ATP5PO and ATP5MF) or (ATP5PD and ATP5MG and ATP5MGL and DMAC2L and NSF and ATP5F1A and ATP5F1B and ATP5F1C and ATP5F1D and ATP5F1E and ATP5PB and ATP5MC1 and ATP5ME and ATP5PF and ATP5PO and ATP5MF) or (ATP5PD and ATP5MG and ATP5MGL and DMAC2L and NSF and ATP5F1A and ATP5F1B and ATP5F1C and ATP5F1D and ATP5F1E and ATP5PB and ATP5MC1 and ATP5ME and ATP5PF and ATP5PO and ATP5MF) or (ATP5PD and ATP5MG and ATP5MGL and DMAC2L and NSF and ATP5F1A and ATP5F1B and ATP5F1C and ATP5F1D and ATP5F1E and ATP5PB and ATP5MC1 and ATP5ME and ATP5PF and ATP5PO and ATP5MF) or (ATP5PD and ATP5MG and ATP5MGL and DMAC2L and NSF and ATP5F1A and ATP5F1B and ATP5F1C and ATP5F1D and ATP5F1E and ATP5PB and ATP5MC1 and ATP5ME and ATP5PF and ATP5PO and ATP5MF) or (ATP5PD and ATP5MG and ATP5MGL and DMAC2L and NSF and ATP5F1A and ATP5F1B and ATP5F1C and ATP5F1D and ATP5F1E and ATP5PB and ATP5MC1 and ATP5ME and ATP5PF and ATP5PO and ATP5MF) or (ATP5PD and ATP5MG and ATP5MGL and DMAC2L and NSF and ATP5F1A and ATP5F1B and ATP5F1C and ATP5F1D and ATP5F1E and ATP5PB and ATP5MC1 and ATP5ME and ATP5PF and ATP5PO and ATP5MF) or (ATP5PD and ATP5MG and ATP5MGL and DMAC2L and NSF and ATP5F1A and ATP5F1B and ATP5F1C and ATP5F1D and ATP5F1E and ATP5PB and ATP5MC1 and ATP5ME and ATP5PF and ATP5PO and ATP5MF) or (ATP5PD and ATP5MG and ATP5MGL and DMAC2L and NSF and ATP5F1A and ATP5F1B and ATP5F1C and ATP5F1D and ATP5F1E and ATP5PB and ATP5MC1 and ATP5ME and ATP5PF and ATP5PO and ATP5MF) or (ATP5PD and ATP5MG and ATP5MGL and DMAC2L and NSF and ATP5F1A and ATP5F1B and ATP5F1C and ATP5F1D and ATP5F1E and ATP5PB and ATP5MC1 and ATP5ME and ATP5PF and ATP5PO and ATP5MF) or (ATP5PD and ATP5MG and ATP5MGL and DMAC2L and NSF and ATP5F1A and ATP5F1B and ATP5F1C and ATP5F1D and ATP5F1E and ATP5PB and ATP5MC1 and ATP5ME and ATP5PF and ATP5PO and ATP5MF) or (ATP5PD and ATP5MG and ATP5MGL and DMAC2L and NSF and ATP5F1A and ATP5F1B and ATP5F1C and ATP5F1D and ATP5F1E and ATP5PB and ATP5MC1 and ATP5ME and ATP5PF and ATP5PO and ATP5MF) or (ATP5PD and ATP5MG and ATP5MGL and DMAC2L and NSF and ATP5F1A and ATP5F1B and ATP5F1C and ATP5F1D and ATP5F1E and ATP5PB and ATP5MC1 and ATP5ME and ATP5PF and ATP5PO and ATP5MF) or (ATP5PD and ATP5MG and ATP5MGL and DMAC2L and NSF and ATP5F1A and ATP5F1B and ATP5F1C and ATP5F1D and ATP5F1E and ATP5PB and ATP5MC1 and ATP5ME and ATP5PF and ATP5PO and ATP5MF) or (ATP5PD and ATP5MG and ATP5MGL and DMAC2L and NSF and ATP5F1A and ATP5F1B and ATP5F1C and ATP5F1D and ATP5F1E and ATP5PB and ATP5MC1 and ATP5ME and ATP5PF and ATP5PO and ATP5MF) or (ATP5PD and ATP5MG and ATP5MGL and DMAC2L and NSF and ATP5F1A and ATP5F1B and ATP5F1C and ATP5F1D and ATP5F1E and ATP5PB and ATP5MC1 and ATP5ME and ATP5PF and ATP5PO and ATP5MF) or (ATP5PD and ATP5MG and ATP5MGL and DMAC2L and NSF and ATP5F1A and ATP5F1B and ATP5F1C and ATP5F1D and ATP5F1E and ATP5PB and ATP5MC1 and ATP5ME and ATP5PF and ATP5PO and ATP5MF) or (ATP5PD and ATP5MG and ATP5MGL and DMAC2L and NSF and ATP5F1A and ATP5F1B and ATP5F1C and ATP5F1D and ATP5F1E and ATP5PB and ATP5MC1 and ATP5ME and ATP5PF and ATP5PO and ATP5MF) or (ATP5PD and ATP5MG and ATP5MGL and DMAC2L and NSF and ATP5F1A and ATP5F1B and ATP5F1C and ATP5F1D and ATP5F1E and ATP5PB and ATP5MC1 and ATP5ME and ATP5PF and ATP5PO and ATP5MF) or (ATP5PD and ATP5MG and ATP5MGL and DMAC2L and NSF and ATP5F1A and ATP5F1B and ATP5F1C and ATP5F1D and ATP5F1E and ATP5PB and ATP5MC1 and ATP5ME and ATP5PF and ATP5PO and ATP5MF) or (ATP5PD and ATP5MG and ATP5MGL and DMAC2L and NSF and ATP5F1A and ATP5F1B and ATP5F1C and ATP5F1D and ATP5F1E and ATP5PB and ATP5MC1 and ATP5ME and ATP5PF and ATP5PO and ATP5MF) or (ATP5PD and ATP5MG and ATP5MGL and DMAC2L and NSF and ATP5F1A and ATP5F1B and ATP5F1C and ATP5F1D and ATP5F1E and ATP5PB and ATP5MC1 and ATP5ME and ATP5PF and ATP5PO and ATP5MF) or (ATP5PD and ATP5MG and ATP5MGL and DMAC2L and NSF and ATP5F1A and ATP5F1B and ATP5F1C and ATP5F1D and ATP5F1E and ATP5PB and ATP5MC1 and ATP5ME and ATP5PF and ATP5PO and ATP5MF) or (ATP5PD and ATP5MG and ATP5MGL and DMAC2L and NSF and ATP5F1A and ATP5F1B and ATP5F1C and ATP5F1D and ATP5F1E and ATP5PB and ATP5MC1 and ATP5ME and ATP5PF and ATP5PO and ATP5MF) or (ATP5PD and ATP5MG and ATP5MGL and DMAC2L and NSF and ATP5F1A and ATP5F1B and ATP5F1C and ATP5F1D and ATP5F1E and ATP5PB and ATP5MC2 and ATP5ME and ATP5PF and ATP5PO and ATP5MF) or (ATP5PD and ATP5MG and ATP5MGL and DMAC2L and NSF and ATP5F1A and ATP5F1B and ATP5F1C and ATP5F1D and ATP5F1E and ATP5PB and ATP5MC2 and ATP5ME and ATP5PF and ATP5PO and ATP5MF) or (ATP5PD and ATP5MG and ATP5MGL and DMAC2L and NSF and ATP5F1A and ATP5F1B and ATP5F1C and ATP5F1D and ATP5F1E and ATP5PB and ATP5MC2 and ATP5ME and ATP5PF and ATP5PO and ATP5MF) or (ATP5PD and ATP5MG and ATP5MGL and DMAC2L and NSF and ATP5F1A and ATP5F1B and ATP5F1C and ATP5F1D and ATP5F1E and ATP5PB and ATP5MC2 and ATP5ME and ATP5PF and ATP5PO and ATP5MF) or (ATP5PD and ATP5MG and ATP5MGL and DMAC2L and NSF and ATP5F1A and ATP5F1B and ATP5F1C and ATP5F1D and ATP5F1E and ATP5PB and ATP5MC2 and ATP5ME and ATP5PF and ATP5PO and ATP5MF) or (ATP5PD and ATP5MG and ATP5MGL and DMAC2L and NSF and ATP5F1A and ATP5F1B and ATP5F1C and ATP5F1D and ATP5F1E and ATP5PB and ATP5MC2 and ATP5ME and ATP5PF and ATP5PO and ATP5MF) or (ATP5PD and ATP5MG and ATP5MGL and DMAC2L and NSF and ATP5F1A and ATP5F1B and ATP5F1C and ATP5F1D and ATP5F1E and ATP5PB and ATP5MC2 and ATP5ME and ATP5PF and ATP5PO and ATP5MF) or (ATP5PD and ATP5MG and ATP5MGL and DMAC2L and NSF and ATP5F1A and ATP5F1B and ATP5F1C and ATP5F1D and ATP5F1E and ATP5PB and ATP5MC2 and ATP5ME and ATP5PF and ATP5PO and ATP5MF) or (ATP5PD and ATP5MG and ATP5MGL and DMAC2L and NSF and ATP5F1A and ATP5F1B and ATP5F1C and ATP5F1D and ATP5F1E and ATP5PB and ATP5MC2 and ATP5ME and ATP5PF and ATP5PO and ATP5MF) or (ATP5PD and ATP5MG and ATP5MGL and DMAC2L and NSF and ATP5F1A and ATP5F1B and ATP5F1C and ATP5F1D and ATP5F1E and ATP5PB and ATP5MC2 and ATP5ME and ATP5PF and ATP5PO and ATP5MF) or (ATP5PD and ATP5MG and ATP5MGL and DMAC2L and NSF and ATP5F1A and ATP5F1B and ATP5F1C and ATP5F1D and ATP5F1E and ATP5PB and ATP5MC2 and ATP5ME and ATP5PF and ATP5PO and ATP5MF) or (ATP5PD and ATP5MG and ATP5MGL and DMAC2L and NSF and ATP5F1A and ATP5F1B and ATP5F1C and ATP5F1D and ATP5F1E and ATP5PB and ATP5MC2 and ATP5ME and ATP5PF and ATP5PO and ATP5MF) or (ATP5PD and ATP5MG and ATP5MGL and DMAC2L and NSF and ATP5F1A and ATP5F1B and ATP5F1C and ATP5F1D and ATP5F1E and ATP5PB and ATP5MC2 and ATP5ME and ATP5PF and ATP5PO and ATP5MF) or (ATP5PD and ATP5MG and ATP5MGL and DMAC2L and NSF and ATP5F1A and ATP5F1B and ATP5F1C and ATP5F1D and ATP5F1E and ATP5PB and ATP5MC2 and ATP5ME and ATP5PF and ATP5PO and ATP5MF) or (ATP5PD and ATP5MG and ATP5MGL and DMAC2L and NSF and ATP5F1A and ATP5F1B and ATP5F1C and ATP5F1D and ATP5F1E and ATP5PB and ATP5MC2 and ATP5ME and ATP5PF and ATP5PO and ATP5MF) or (ATP5PD and ATP5MG and ATP5MGL and DMAC2L and NSF and ATP5F1A and ATP5F1B and ATP5F1C and ATP5F1D and ATP5F1E and ATP5PB and ATP5MC2 and ATP5ME and ATP5PF and ATP5PO and ATP5MF) or (ATP5PD and ATP5MG and ATP5MGL and DMAC2L and NSF and ATP5F1A and ATP5F1B and ATP5F1C and ATP5F1D and ATP5F1E and ATP5PB and ATP5MC2 and ATP5ME and ATP5PF and ATP5PO and ATP5MF) or (ATP5PD and ATP5MG and ATP5MGL and DMAC2L and NSF and ATP5F1A and ATP5F1B and ATP5F1C and ATP5F1D and ATP5F1E and ATP5PB and ATP5MC2 and ATP5ME and ATP5PF and ATP5PO and ATP5MF) or (ATP5PD and ATP5MG and ATP5MGL and DMAC2L and NSF and ATP5F1A and ATP5F1B and ATP5F1C and ATP5F1D and ATP5F1E and ATP5PB and ATP5MC2 and ATP5ME and ATP5PF and ATP5PO and ATP5MF) or (ATP5PD and ATP5MG and ATP5MGL and DMAC2L and NSF and ATP5F1A and ATP5F1B and ATP5F1C and ATP5F1D and ATP5F1E and ATP5PB and ATP5MC2 and ATP5ME and ATP5PF and ATP5PO and ATP5MF) or (ATP5PD and ATP5MG and ATP5MGL and DMAC2L and NSF and ATP5F1A and ATP5F1B and ATP5F1C and ATP5F1D and ATP5F1E and ATP5PB and ATP5MC2 and ATP5ME and ATP5PF and ATP5PO and ATP5MF) or (ATP5PD and ATP5MG and ATP5MGL and DMAC2L and NSF and ATP5F1A and ATP5F1B and ATP5F1C and ATP5F1D and ATP5F1E and ATP5PB and ATP5MC2 and ATP5ME and ATP5PF and ATP5PO and ATP5MF) or (ATP5PD and ATP5MG and ATP5MGL and DMAC2L and NSF and ATP5F1A and ATP5F1B and ATP5F1C and ATP5F1D and ATP5F1E and ATP5PB and ATP5MC2 and ATP5ME and ATP5PF and ATP5PO and ATP5MF) or (ATP5PD and ATP5MG and ATP5MGL and DMAC2L and NSF and ATP5F1A and ATP5F1B and ATP5F1C and ATP5F1D and ATP5F1E and ATP5PB and ATP5MC2 and ATP5ME and ATP5PF and ATP5PO and ATP5MF) or (ATP5PD and ATP5MG and ATP5MGL and DMAC2L and NSF and ATP5F1A and ATP5F1B and ATP5F1C and ATP5F1D and ATP5F1E and ATP5PB and ATP5MC2 and ATP5ME and ATP5PF and ATP5PO and ATP5MF) or (ATP5PD and ATP5MG and ATP5MGL and DMAC2L and NSF and ATP5F1A and ATP5F1B and ATP5F1C and ATP5F1D and ATP5F1E and ATP5PB and ATP5MC2 and ATP5ME and ATP5PF and ATP5PO and ATP5MF) or (ATP5PD and ATP5MG and ATP5MGL and DMAC2L and NSF and ATP5F1A and ATP5F1B and ATP5F1C and ATP5F1D and ATP5F1E and ATP5PB and ATP5MC2 and ATP5ME and ATP5PF and ATP5PO and ATP5MF) or (ATP5PD and ATP5MG and ATP5MGL and DMAC2L and NSF and ATP5F1A and ATP5F1B and ATP5F1C and ATP5F1D and ATP5F1E and ATP5PB and ATP5MC2 and ATP5ME and ATP5PF and ATP5PO and ATP5MF) or (ATP5PD and ATP5MG and ATP5MGL and DMAC2L and NSF and ATP5F1A and ATP5F1B and ATP5F1C and ATP5F1D and ATP5F1E and ATP5PB and ATP5MC2 and ATP5ME and ATP5PF and ATP5PO and ATP5MF) or (ATP5PD and ATP5MG and ATP5MGL and DMAC2L and NSF and ATP5F1A and ATP5F1B and ATP5F1C and ATP5F1D and ATP5F1E and ATP5PB and ATP5MC2 and ATP5ME and ATP5PF and ATP5PO and ATP5MF) or (ATP5PD and ATP5MG and ATP5MGL and DMAC2L and NSF and ATP5F1A and ATP5F1B and ATP5F1C and ATP5F1D and ATP5F1E and ATP5PB and ATP5MC3 and ATP5ME and ATP5PF and ATP5PO and ATP5MF) or (ATP5PD and ATP5MG and ATP5MGL and DMAC2L and NSF and ATP5F1A and ATP5F1B and ATP5F1C and ATP5F1D and ATP5F1E and ATP5PB and ATP5MC3 and ATP5ME and ATP5PF and ATP5PO and ATP5MF) or (ATP5PD and ATP5MG and ATP5MGL and DMAC2L and NSF and ATP5F1A and ATP5F1B and ATP5F1C and ATP5F1D and ATP5F1E and ATP5PB and ATP5MC3 and ATP5ME and ATP5PF and ATP5PO and ATP5MF) or (ATP5PD and ATP5MG and ATP5MGL and DMAC2L and NSF and ATP5F1A and ATP5F1B and ATP5F1C and ATP5F1D and ATP5F1E and ATP5PB and ATP5MC3 and ATP5ME and ATP5PF and ATP5PO and ATP5MF) or (ATP5PD and ATP5MG and ATP5MGL and DMAC2L and NSF and ATP5F1A and ATP5F1B and ATP5F1C and ATP5F1D and ATP5F1E and ATP5PB and ATP5MC3 and ATP5ME and ATP5PF and ATP5PO and ATP5MF) or (ATP5PD and ATP5MG and ATP5MGL and DMAC2L and NSF and ATP5F1A and ATP5F1B and ATP5F1C and ATP5F1D and ATP5F1E and ATP5PB and ATP5MC3 and ATP5ME and ATP5PF and ATP5PO and ATP5MF) or (ATP5PD and ATP5MG and ATP5MGL and DMAC2L and NSF and ATP5F1A and ATP5F1B and ATP5F1C and ATP5F1D and ATP5F1E and ATP5PB and ATP5MC3 and ATP5ME and ATP5PF and ATP5PO and ATP5MF) or (ATP5PD and ATP5MG and ATP5MGL and DMAC2L and NSF and ATP5F1A and ATP5F1B and ATP5F1C and ATP5F1D and ATP5F1E and ATP5PB and ATP5MC3 and ATP5ME and ATP5PF and ATP5PO and ATP5MF) or (ATP5PD and ATP5MG and ATP5MGL and DMAC2L and NSF and ATP5F1A and ATP5F1B and ATP5F1C and ATP5F1D and ATP5F1E and ATP5PB and ATP5MC3 and ATP5ME and ATP5PF and ATP5PO and ATP5MF) or (ATP5PD and ATP5MG and ATP5MGL and DMAC2L and NSF and ATP5F1A and ATP5F1B and ATP5F1C and ATP5F1D and ATP5F1E and ATP5PB and ATP5MC3 and ATP5ME and ATP5PF and ATP5PO and ATP5MF) or (ATP5PD and ATP5MG and ATP5MGL and DMAC2L and NSF and ATP5F1A and ATP5F1B and ATP5F1C and ATP5F1D and ATP5F1E and ATP5PB and ATP5MC3 and ATP5ME and ATP5PF and ATP5PO and ATP5MF) or (ATP5PD and ATP5MG and ATP5MGL and DMAC2L and NSF and ATP5F1A and ATP5F1B and ATP5F1C and ATP5F1D and ATP5F1E and ATP5PB and ATP5MC3 and ATP5ME and ATP5PF and ATP5PO and ATP5MF) or (ATP5PD and ATP5MG and ATP5MGL and DMAC2L and NSF and ATP5F1A and ATP5F1B and ATP5F1C and ATP5F1D and ATP5F1E and ATP5PB and ATP5MC3 and ATP5ME and ATP5PF and ATP5PO and ATP5MF) or (ATP5PD and ATP5MG and ATP5MGL and DMAC2L and NSF and ATP5F1A and ATP5F1B and ATP5F1C and ATP5F1D and ATP5F1E and ATP5PB and ATP5MC3 and ATP5ME and ATP5PF and ATP5PO and ATP5MF) or (ATP5PD and ATP5MG and ATP5MGL and DMAC2L and NSF and ATP5F1A and ATP5F1B and ATP5F1C and ATP5F1D and ATP5F1E and ATP5PB and ATP5MC3 and ATP5ME and ATP5PF and ATP5PO and ATP5MF) or (ATP5PD and ATP5MG and ATP5MGL and DMAC2L and NSF and ATP5F1A and ATP5F1B and ATP5F1C and ATP5F1D and ATP5F1E and ATP5PB and ATP5MC3 and ATP5ME and ATP5PF and

Subsystem: Oxidative Phosphorylation